Path2Models BMID000000141989: Isoquinoline alkaloid biosynthesis
Organism: Methanosarcina acetivorans (strain ATCC 35395 / DSM 2834 / JCM 12185 / C2A)
4 reactions and 7 genes.
The model assigns no subsystems; reactions are grouped by the KEGG pathway of their KEGG reaction, so a group may be only a fragment of its pathway. Arrows are two-way because the pipeline did not curate directions.

- H(+) + L-dopa zwitterion <=> CO(2) + dopamine in the intracellular. 3,4-Dihydroxy-L-phenylalanine carboxy-lyase (EC 4.1.1.25, 4.1.1.28), encoded by mfnA.
- H(+) + L-tyrosine zwitterion <=> CO(2) + tyramine in the intracellular. L-tyrosine carboxy-lyase (tyramine-forming) (EC 4.1.1.25, 4.1.1.28), encoded by mfnA or MetaCyc_GI2O_6_MONOMER.
- 2-oxoglutarate + L-tyrosine zwitterion <=> 3-(4-hydroxyphenyl)pyruvate + L-glutamate in the intracellular. L-tyrosine:2-oxoglutarate aminotransferase (EC 2.6.1.1, 2.6.1.5, 2.6.1.57, 2.6.1.9), encoded by MA_RS03340 or MA_RS07185 or MA_RS09470 or hisC or cobD.
- H(+) + H2O + dioxygen + L-tyrosine zwitterion <=> H(+) + NH4(+) + 3-(4-hydroxyphenyl)pyruvate + hydrogen peroxide in the intracellular. L-Tyrosine:oxygen oxidoreductase (deaminating) (EC 1.4.3.2), encoded by hisC or MA_RS03340 or cobD or MA_RS07185 or MA_RS09470.